One subsystem of filtered-Reactions.tbl (DriesClose/Validation-PaRMMoSaHN), a genome-scale metabolic model of an organism or community that the file does not name: 3 reactions and 3 genes.

1. deamido-NAD+:ammonia ligase (AMP-forming), EC 6.3.5.1
   NH3 + ATP + Deamido-NAD => 2 H+ + NAD + AMP + PPi  (cytosol)
   Genes: NOEMGP_07355

2. Deamido-NAD+:L-glutamine amido-ligase (AMP-forming), EC 6.3.5.1
   H2O + ATP + L-Glutamine + Deamido-NAD => 2 H+ + NAD + L-Glutamate + AMP + PPi  (cytosol)
   Genes: NOEMGP_07355

3. Nicotinate-nucleotide:pyrophosphate phosphoribosyltransferase (carboxylating), EC 2.4.2.19
   H+ + PRPP + Quinolinate => CO2 + PPi + Nicotinate ribonucleotide  (cytosol)
   Genes: NOEMGP_18235 or NOEMGP_18240

Subsystem: NAD biosynthesis from 2-amino-3-carboxymuconate semialdehyde